P1_A9 (Mvgnu/glyclact): Propanoate metabolism
Organism: an organism or community that the file does not name
6 reactions and 3 genes.
The model file names no subsystems; reactions are grouped by the subsystem or pathway that their identifiers have in BiGG, VMH, KEGG or MetaCyc, so a group may be only a fragment of its pathway.

1. Acetyl-CoA synthase (propionate) (ACS2), EC 6.2.1.17
   ATP + CoA + Propionate (n-C3:0) -> AMP + Propanoyl-CoA + Diphosphate  (cytosol)
   Genes: OCCDPDAO_01717 or OCCDPDAO_03450

2. PACPT_1
   CoA + Propionyladenylate <-> AMP + Propanoyl-CoA  (cytosol)
   Genes: OCCDPDAO_01717

3. Propionyl-CoA carboxylase (PPCOAC), EC 6.4.1.3
   ATP + Bicarbonate + Propanoyl-CoA -> ADP + H+ + (S)-Methylmalonyl-CoA + Phosphate  (cytosol)
   Genes: OCCDPDAO_01718

4. PPNDH2
   FAD + Propanoyl-CoA <-> FADH2 + Propenoyl-CoA  (cytosol)

5. APAT_1
   ATP + Propionate (n-C3:0) <-> Propionyladenylate + Diphosphate  (cytosol)
   Genes: OCCDPDAO_01717

6. (S)-Methylmalonate semialdehyde:NAD+ oxidoreductase (CoA-propanoylating) (MMTSAO), EC 1.2.1.27
   CoA + (S)-Methylmalonate semialdehyde + NAD+ -> CO2 + NADH + Propanoyl-CoA  (cytosol)

Genes: OCCDPDAO_01717, OCCDPDAO_03450, OCCDPDAO_01718